# Secondary Metabolites: Threonine Biosynthesis from Aspartate (SMP0443823)

Organism: Bacteroides fragilis 638R
Category: Metabolite Pathway / Metabolic
Propagated by homology from SMP0000992

## Summary
The biosynthesis of threonine starts with L-aspartic acid being phosphorylated by an ATP driven Aspartate kinase resulting in an a release of an ADP and an L-aspartyl-4-phosphate. This compound interacts with a hydrogen ion through an NADPH driven aspartate semialdehyde dehydrogenase resulting in the release of a phosphate, an NADP and a L-aspartate-semialdehyde.The latter compound interacts with a hydrogen ion through a NADPH driven aspartate kinase / homoserine dehydrogenase resulting in the release of an NADP and a L-homoserine. L-homoserine is phosphorylated through an ATP driven homoserine kinase resulting in the release of an ADP, a hydrogen ion and a O-phosphohomoserine. The latter compound then interacts with a water molecule threonine synthase resulting in the release of a phosphate and an L-threonine.